# Cardiolipin Biosynthesis CL(18:1(9Z)/16:0/20:3(11Z,14Z,17Z)/16:1(9Z)) (SMP0652032)

Organism: Rattus norvegicus
Category: Metabolite Pathway / Metabolic
Propagated by homology from SMP0214150

## Summary
Cardiolipin (CL) is an important component of the inner mitochondrial membrane where it constitutes about 20% of the total lipid composition. It is essential for the optimal function of numerous enzymes that are involved in mitochondrial energy metabolism (Wikipedia). Cardiolipin biosynthesis occurs mainly in the mitochondria, but there also exists an alternative synthesis route for CDP-diacylglycerol that takes place in the endoplasmic reticulum. This second route may supplement this pathway. All membrane-localized enzymes are coloured dark green in the image. First, dihydroxyacetone phosphate (or glycerone phosphate) from glycolysis is used by the cytosolic enzyme glycerol-3-phosphate dehydrogenase [NAD(+)] to synthesize sn-glycerol 3-phosphate. Second, the mitochondrial outer membrane enzyme glycerol-3-phosphate acyltransferase esterifies an acyl-group to the sn-1 position of sn-glycerol 3-phosphate to form 1-acyl-sn-glycerol 3-phosphate (lysophosphatidic acid or LPA). Third, the enzyme 1-acyl-sn-glycerol-3-phosphate acyltransferase converts LPA into phosphatidic acid (PA or 1,2-diacyl-sn-glycerol 3-phosphate) by esterifying an acyl-group to the sn-2 position of the glycerol backbone. PA is then transferred to the inner mitochondrial membrane to continue cardiolipin synthesis. Fourth, magnesium-dependent phosphatidate cytidylyltransferase catalyzes the conversion of PA into CDP-diacylglycerol. Fifth, CDP-diacylglycerol--glycerol-3-phosphate 3-phosphatidyltransferase synthesizes phosphatidylglycerophosphate (PGP). Sixth, phosphatidylglycerophosphatase and protein-tyrosine phosphatase dephosphorylates PGP to form phosphatidylglycerol (PG). Last, cardiolipin synthase catalyzes the synthesis of cardiolipin by transferring a phosphatidyl group from a second CDP-diacylglycerol to PG. It requires a divalent metal cation cofactor.

## References
PMID 15057822, PMID 22673903, PMID 15489334, PMID 15632090